Pathway: Mismatch repair - Leifsonia xyli subsp. cynodontis DSM 46306
KEGG pathway lxy03430
Organism: Leifsonia xyli subsp. cynodontis DSM 46306 (Prokaryotes > Bacteria > Actinomycetota > Leifsonia)
Derived from the reference map by orthology, which does not show that the pathway is active here.
Class: Genetic Information Processing > Replication and repair

DNA mismatch repair (MMR) is a highly conserved biological pathway that plays a key role in maintaining genomic stability. MMR corrects DNA mismatches generated during DNA replication, thereby preventing mutations from becoming permanent in dividing cells. MMR also suppresses homologous recombination and was recently shown to play a role in DNA damage signaling. Defects in MMR are associated with genome-wide instability, predisposition to certain types of cancer including HNPCC, resistance to certain chemotherapeutic agents, and abnormalities in meiosis and sterility in mammalian systems. The Escherichia coli MMR pathway has been extensively studied and is well characterized. In E. coli, the mismatch-activated MutS-MutL-ATP complex licenses MutH to incise the nearest unmethylated GATC sequence. UvrD and an exonuclease generate a gap. This gap is filled by pol III and DNA ligase. The GATC sites are then methylated by Dam. Several human MMR proteins have been identified based on their homology to E. coli MMR proteins. These include human homologs of MutS and MutL. Although E. coli MutS and MutL proteins are homodimers, human MutS and MutL homologs are heterodimers. The role of hemimethylated dGATC sites as a signal for strand discrimination is not conserved from E. coli to human. Human MMR is presumed to be nick-directed in vivo, and is thought to discriminate daughter and template strands using a strand-specific nick.

## Genes
  O159_05550: ATP-dependent DNA helicase II [K03657; EC 5.6.2.4]
  O159_08770: ATP-dependent DNA helicase [K03657; EC 5.6.2.4]
  O159_08860: ATP-dependent DNA helicase II [K03657; EC 5.6.2.4]
  O159_19240: exodeoxyribonuclease VII large subunit [K03601; EC 3.1.11.6]
  O159_19250: exodeoxyribonuclease VII small subunit [K03602; EC 3.1.11.6]
  O159_28680: single-stranded DNA-binding protein [K03111]
  O159_15580: single-strand DNA-binding protein [K03111]
  O159_16200: DNA polymerase III subunit alpha [K02337; EC 2.7.7.7]
  O159_00020: DNA polymerase III subunit beta [K02338; EC 2.7.7.7]
  O159_23930: DNA polymerase III subunits gamma and tau [K02343; EC 2.7.7.7]
  O159_14380: DNA polymerase III subunit delta [K02340; EC 2.7.7.7]
  O159_23630: DNA polymerase III subunit delta' [K02341; EC 2.7.7.7]
  O159_12950: DNA polymerase III subunit epsilon [K02342; EC 2.7.7.7]
  O159_10690: NAD-dependent DNA ligase LigA [K01972; EC 6.5.1.2]
